Pathway: RNA polymerase - Treponema pallidum subsp. pallidum Mexico A
KEGG pathway tpo03020
Organism: Treponema pallidum subsp. pallidum Mexico A (Prokaryotes > Bacteria > Spirochaetota > Treponema)
Projected from a reference pathway through KEGG orthologs, so not all of it need apply to this organism.
Class: Genetic Information Processing > Transcription

[Genes]
rpoB (TPAMA_0241): DNA-directed RNA polymerase subunit beta [K03043; EC 2.7.7.6]
rpoC (TPAMA_0242): DNA-directed RNA polymerase subunit beta prime [K03046; EC 2.7.7.6]
rpoA (TPAMA_0212): DNA-directed RNA polymerase subunit alpha [K03040; EC 2.7.7.6]
rpoZ (TPAMA_0701): putative DNA-directed RNA polymerase subunit omega [K03060; EC 2.7.7.6]
